formaldehyde oxidation I in an organism or community that the file does not name
Subsystem of Generated by homology with MetaCyc database (JunGeng/Microbiota-D3), a genome-scale metabolic model of an organism or community that the file does not name. It holds 5 reactions and 4 genes.

reaction | equation | compartment | EC | gene rule | PMID
GLU6PDEHYDROG-RXN: glucose-6-phosphate dehydrogenase;glucose-6-phosphate 1-dehydrogenase;NADP+-dependent glucose-6-phosphate dehydrogenase | D-glucose-6-phosphate + NADP+ -> 6-phospho D-glucono-1,5-lactone + NADPH + H+ | system | 1.1.1.49 | WP_061827234.1 | -
6PGLUCONOLACT-RXN: 6-phosphogluconolactonase | 6-phospho D-glucono-1,5-lactone + H2O -> D-gluconate 6-phosphate + H+ | system | 3.1.1.31 | WP_076632205.1 | -
R12-RXN: 6-phospho-3-hexuloisomerase | hexulose 6-phosphate <-> beta-D-fructofuranose 6-phosphate | system | 5.3.1.27 | WP_056947899.1 | -
PGLUCISOM-RXN: phosphohexose isomerase;phosphoglucose isomerase;glucose-6-phosphate isomerase;Glucose-6-phosphate isomerase;glucose 6-phosphate isomerase | D-glucose-6-phosphate <-> beta-D-fructofuranose 6-phosphate | system | 5.3.1.9 | WP_056948732.1 | -
R10-RXN: hexulose-6-phosphate synthase;3-hexulose-6-phosphate formaldehyde lyase | hexulose 6-phosphate <-> formaldehyde + D-ribulose 5-phosphate | system | 4.1.2.43 | WP_056947899.1 | -

Genes: WP_061827234.1, WP_076632205.1, WP_056947899.1, WP_056948732.1